(5Z)-dodecenoate biosynthesis II in an organism or community that the file does not name
Subsystem of GCA_900106755.1 (dienerlab/2026_strain_course), a genome-scale metabolic model of an organism or community that the file does not name. It holds 80 reactions and 9 genes.

1. Dodecanoyl-[acyl-carrier protein]:malonyl-CoA C-acyltransferase(decarboxylating, oxoacyl- and enoyl-reducing), EC 2.3.1.85, 2.3.1.86
   H+ + NADH + (2E)-Dodecenoyl-[acp] → NAD + Dodecanoyl-ACP  (cytosol)
   Genes: FNNN01000009_1_146 or FNNN01000015_1_56 or FNNN01000023_1_63 or FNNN01000042_1_7
   KEGG R04724; MetaNetX MNXR109080

2. dodecanoyl-[acyl-carrier-protein]:malonyl-[acyl-carrier-protein] C-acyltransferase (decarboxylating), EC 2.3.1.85, 2.3.1.86
   H+ + Dodecanoyl-ACP + Malonyl-acyl-carrierprotein- → CO2 + 3-oxotetradecanoyl-acp + ACP  (cytosol)
   Genes: FNNN01000001_1_358 or FNNN01000006_1_136 or FNNN01000009_1_146 or FNNN01000016_1_11 or FNNN01000023_1_63 or FNNN01000042_1_7
   KEGG R04726; MetaNetX MNXR109082

3. (3R)-3-Hydroxytetradecanoyl-[acyl-carrier-protein]:NADP+ oxidoreductase, EC 2.3.1.85, 2.3.1.86
   NADP + HMA ⇌ H+ + NADPH + 3-oxotetradecanoyl-acp  (cytosol)
   Genes: FNNN01000009_1_146 or FNNN01000023_1_63 or FNNN01000042_1_7
   KEGG R04566; MetaNetX MNXR94944

4. (3R)-3-Hydroxybutanoyl-[acyl-carrier-protein] hydro-lyase, EC 4.2.1.59
   (R)-3-Hydroxybutanoyl-[acyl-carrier protein] → H2O + But-2-enoyl-[acyl-carrier protein]  (cytosol)
   Genes: FNNN01000028_1_4
   KEGG R04428; MetaNetX MNXR94886

5. Butyryl-[acyl-carrier protein]:malonyl-CoA C-acyltransferase(decarboxylating, oxoacyl- and enoyl-reducing), EC 2.3.1.85, 2.3.1.86
   H+ + NADH + But-2-enoyl-[acyl-carrier protein] → NAD + Butyryl-ACP  (cytosol)
   Genes: FNNN01000009_1_146 or FNNN01000015_1_56 or FNNN01000023_1_63 or FNNN01000042_1_7
   KEGG R04429; MetaNetX MNXR108883

6. butyryl-[acyl-carrier protein]:malonyl-[acyl-carrier-protein] C-acyltransferase (decarboxylating), EC 2.3.1.85, 2.3.1.86
   H+ + Butyryl-ACP + Malonyl-acyl-carrierprotein- → CO2 + 3-Oxohexanoyl-[acp] + ACP  (cytosol)
   Genes: FNNN01000001_1_358 or FNNN01000006_1_136 or FNNN01000009_1_146 or FNNN01000016_1_11 or FNNN01000023_1_63 or FNNN01000042_1_7
   KEGG R04952; MetaNetX MNXR109245

7. (3R)-3-Hydroxyhexanoyl-[acyl-carrier-protein]:NADP+ oxidoreductase, EC 2.3.1.85, 2.3.1.86
   NADP + D-3-Hydroxyhexanoyl-[acp] ⇌ H+ + NADPH + 3-Oxohexanoyl-[acp]  (cytosol)
   Genes: FNNN01000009_1_146 or FNNN01000023_1_63 or FNNN01000042_1_7
   KEGG R04953; MetaNetX MNXR94952

8. 3-hydroxyacyl-[acyl-carrier-protein] dehydratase (n-C4:0), EC 4.2.1.59
   (R)-3-Hydroxyacyl-[acyl-carrier protein] ⇌ H2O + But-2-enoyl-[acyl-carrier protein]  (cytosol)
   Genes: FNNN01000028_1_4

9. (3R)-3-Hydroxybutanoyl-[acyl-carrier-protein] hydro-lyase, EC 2.3.1.85, 2.3.1.86
   D-3-Hydroxyhexanoyl-[acp] ⇌ H2O + (2E)-Hexenoyl-[acp]  (cytosol)
   Genes: FNNN01000009_1_146 or FNNN01000023_1_63 or FNNN01000028_1_4 or FNNN01000042_1_7
   KEGG R04954; MetaNetX MNXR94887

10. Hexanoyl-[acyl-carrier protein]:malonyl-CoA C-acyltransferase(decarboxylating, oxoacyl- and enoyl-reducing), EC 2.3.1.85, 2.3.1.86
   H+ + NADH + (2E)-Hexenoyl-[acp] → NAD + Hexanoyl-ACP  (cytosol)
   Genes: FNNN01000009_1_146 or FNNN01000015_1_56 or FNNN01000023_1_63 or FNNN01000042_1_7
   KEGG R04955; MetaNetX MNXR109246

11. hexanoyl-[acyl-carrier protein]:malonyl-[acyl-carrier-protein] C-acyltransferase (decarboxylating), EC 2.3.1.85, 2.3.1.86
   H+ + Hexanoyl-ACP + Malonyl-acyl-carrierprotein- → CO2 + 3-oxooctanoyl-acp + ACP  (cytosol)
   Genes: FNNN01000001_1_358 or FNNN01000006_1_136 or FNNN01000009_1_146 or FNNN01000016_1_11 or FNNN01000023_1_63 or FNNN01000042_1_7
   KEGG R04957; MetaNetX MNXR109248

12. (3R)-3-Hydroxyoctanoyl-[acyl-carrier-protein]:NADP+ oxidoreductase, EC 2.3.1.85, 2.3.1.86
   NADP + (R)-3-Hydroxyoctanoyl-[acyl-carrier protein] ⇌ H+ + NADPH + 3-oxooctanoyl-acp  (cytosol)
   Genes: FNNN01000009_1_146 or FNNN01000023_1_63 or FNNN01000042_1_7
   KEGG R04536; MetaNetX MNXR94953

13. (3R)-3-Hydroxypalmitoyl-[acyl-carrier-protein] hydro-lyase, EC 2.3.1.85, 2.3.1.86
   R-3-hydroxypalmitoyl-acyl-carrierprotein- ⇌ H2O + (2E)-Hexadecenoyl-[acp]  (cytosol)
   Genes: FNNN01000009_1_146 or FNNN01000023_1_63 or FNNN01000028_1_4 or FNNN01000042_1_7
   KEGG R04544; MetaNetX MNXR94881

14. Hexadecanoyl-[acyl-carrier protein]:malonyl-CoA C-acyltransferase(decarboxylating, oxoacyl- and enoyl-reducing), EC 2.3.1.85, 2.3.1.86
   H+ + NADH + (2E)-Hexadecenoyl-[acp] → NAD + hexadecanoyl-acp  (cytosol)
   Genes: FNNN01000009_1_146 or FNNN01000015_1_56 or FNNN01000023_1_63 or FNNN01000042_1_7
   KEGG R04969; MetaNetX MNXR109258

15. trans hexadecenoyl-[acp] reductase, EC 1.3.1.9
   H+ + NADH + (2E)-Hexadecenoyl-[acp] → NAD + Palmitoyl-ACP  (cytosol)
   Genes: FNNN01000015_1_56

16. 3-oxoacyl-[acyl-carrier-protein] synthase (n-C18:0), EC 2.3.1.179, 2.3.1.41
   H+ + Malonyl-acyl-carrierprotein- + Palmitoyl-ACP → CO2 + ACP + 3-Oxooctadecanoyl-[acyl-carrier protein]  (cytosol)
   Genes: FNNN01000016_1_11

17. 3-oxoacyl-[acyl-carrier-protein] reductase (n-C18:0), EC 1.1.1.100
   H+ + NADPH + 3-Oxooctadecanoyl-[acyl-carrier protein] ⇌ NADP + R-3-Hydroxyoctadecanoyl-acyl-carrierprotein-  (cytosol)

18. 3-hydroxyacyl-[acyl-carrier-protein] dehydratase (n-C18:0), EC 4.2.1.59
   R-3-Hydroxyoctadecanoyl-acyl-carrierprotein- → H2O + trans-octadec-2-enoyl-[acyl-carrier protein]  (cytosol)
   Genes: FNNN01000028_1_4
   KEGG R07764; MetaNetX MNXR94883

19. (3R)-3-Hydroxybutanoyl-[acyl-carrier-protein] hydro-lyase, EC 2.3.1.85, 2.3.1.86
   (R)-3-Hydroxyoctanoyl-[acyl-carrier protein] → H2O + (2E)-Octenoyl-[acp]  (cytosol)
   Genes: FNNN01000009_1_146 or FNNN01000023_1_63 or FNNN01000028_1_4 or FNNN01000042_1_7
   KEGG R04537; MetaNetX MNXR94888

20. Octanoyl-[acyl-carrier protein]:malonyl-CoA C-acyltransferase(decarboxylating, oxoacyl- and enoyl-reducing), EC 2.3.1.85, 2.3.1.86
   H+ + NADH + (2E)-Octenoyl-[acp] → NAD + Octanoyl-ACP  (cytosol)
   Genes: FNNN01000009_1_146 or FNNN01000015_1_56 or FNNN01000023_1_63 or FNNN01000042_1_7
   KEGG R04958; MetaNetX MNXR109249

21. Octanoyl-[acyl-carrier protein]:malonyl-[acyl-carrier-protein] C-acyltransferase (decarboxylating), EC 2.3.1.85, 2.3.1.86
   H+ + Octanoyl-ACP + Malonyl-acyl-carrierprotein- → CO2 + 3-oxodecanoyl-acp + ACP  (cytosol)
   Genes: FNNN01000001_1_358 or FNNN01000006_1_136 or FNNN01000009_1_146 or FNNN01000016_1_11 or FNNN01000023_1_63 or FNNN01000042_1_7
   KEGG R04960; MetaNetX MNXR109251

22. (3R)-3-Hydroxydecanoyl-[acyl-carrier-protein]:NADP+ oxidoreductase, EC 2.3.1.85, 2.3.1.86
   H+ + NADPH + 3-oxodecanoyl-acp → NADP + (R)-3-Hydroxydecanoyl-[acyl-carrier protein]  (cytosol)
   Genes: FNNN01000009_1_146 or FNNN01000023_1_63 or FNNN01000042_1_7
   KEGG R04534; MetaNetX MNXR94941

23. (3R)-3-Hydroxybutanoyl-[acyl-carrier-protein] hydro-lyase, EC 2.3.1.85, 2.3.1.86
   (R)-3-Hydroxydecanoyl-[acyl-carrier protein] ⇌ H2O + (2E)-Decenoyl-[acp]  (cytosol)
   Genes: FNNN01000009_1_146 or FNNN01000023_1_63 or FNNN01000028_1_4 or FNNN01000042_1_7
   KEGG R04535; MetaNetX MNXR94876

24. Decanoyl-[acyl-carrier protein]:malonyl-CoA C-acyltransferase(decarboxylating, oxoacyl- and enoyl-reducing), EC 2.3.1.85, 2.3.1.86
   H+ + NADH + (2E)-Decenoyl-[acp] → NAD + Decanoyl-ACP  (cytosol)
   Genes: FNNN01000009_1_146 or FNNN01000015_1_56 or FNNN01000023_1_63 or FNNN01000042_1_7
   KEGG R04961; MetaNetX MNXR109252

25. Decanoyl-[acyl-carrier protein]:malonyl-[acyl-carrier-protein] C-acyltransferase (decarboxylating), EC 2.3.1.85, 2.3.1.86
   H+ + Decanoyl-ACP + Malonyl-acyl-carrierprotein- → CO2 + 3-oxododecanoyl-acp + ACP  (cytosol)
   Genes: FNNN01000001_1_358 or FNNN01000006_1_136 or FNNN01000009_1_146 or FNNN01000016_1_11 or FNNN01000023_1_63 or FNNN01000042_1_7
   KEGG R04963; MetaNetX MNXR109254

26. (3R)-3-Hydroxydodecanoyl-[acyl-carrier-protein]:NADP+ oxidoreductase, EC 2.3.1.85, 2.3.1.86
   NADP + D-3-Hydroxydodecanoyl-[acp] ⇌ H+ + NADPH + 3-oxododecanoyl-acp  (cytosol)
   Genes: FNNN01000009_1_146 or FNNN01000023_1_63 or FNNN01000042_1_7
   KEGG R04964; MetaNetX MNXR94942

27. (3R)-3-Hydroxypalmitoyl-[acyl-carrier-protein] hydro-lyase, EC 2.3.1.85, 2.3.1.86
   HMA ⇌ H2O + (2E)-Tetradecenoyl-[acp]  (cytosol)
   Genes: FNNN01000009_1_146 or FNNN01000023_1_63 or FNNN01000028_1_4 or FNNN01000042_1_7
   KEGG R04568; MetaNetX MNXR94879

28. Tetradecanoyl-[acyl-carrier protein]:malonyl-CoA C-acyltransferase(decarboxylating, oxoacyl- and enoyl-reducing), EC 2.3.1.85, 2.3.1.86
   H+ + NADH + (2E)-Tetradecenoyl-[acp] → NAD + Myristoyl-ACP  (cytosol)
   Genes: FNNN01000009_1_146 or FNNN01000015_1_56 or FNNN01000023_1_63 or FNNN01000042_1_7
   KEGG R04966; MetaNetX MNXR109255

29. Tetradecanoyl-[acyl-carrier protein]:malonyl-[acyl-carrier-protein] C-acyltransferase (decarboxylating), EC 2.3.1.85, 2.3.1.86
   H+ + Myristoyl-ACP + Malonyl-acyl-carrierprotein- → CO2 + 3-oxohexadecanoyl-acp + ACP  (cytosol)
   Genes: FNNN01000001_1_358 or FNNN01000006_1_136 or FNNN01000009_1_146 or FNNN01000016_1_11 or FNNN01000023_1_63 or FNNN01000042_1_7
   KEGG R04968; MetaNetX MNXR109257

30. (3R)-3-Hydroxypalmitoyl-[acyl-carrier-protein]:NADP+ oxidoreductase, EC 2.3.1.85, 2.3.1.86
   NADP + R-3-hydroxypalmitoyl-acyl-carrierprotein- ⇌ H+ + NADPH + 3-oxohexadecanoyl-acp  (cytosol)
   Genes: FNNN01000009_1_146 or FNNN01000023_1_63 or FNNN01000042_1_7
   KEGG R04543; MetaNetX MNXR94946

31. (3R)-3-Hydroxybutanoyl-[acyl-carrier protein]:NADP+ oxidoreductase, EC 2.3.1.85, 2.3.1.86
   NADP + (R)-3-Hydroxybutanoyl-[acyl-carrier protein] ⇌ H+ + NADPH + Acetoacetyl-ACP  (cytosol)
   Genes: FNNN01000009_1_146 or FNNN01000023_1_63 or FNNN01000042_1_7
   KEGG R04533; MetaNetX MNXR94951

32. Acyl-[acyl-carrier-protein]:malonyl-[acyl-carrier-protein] C-acyltransferase (decarboxylating), EC 2.3.1.85, 2.3.1.86
   H+ + Malonyl-acyl-carrierprotein- + Acetyl-ACP → CO2 + Acetoacetyl-ACP + ACP  (cytosol)
   Genes: FNNN01000001_1_358 or FNNN01000006_1_136 or FNNN01000009_1_146 or FNNN01000016_1_11 or FNNN01000023_1_63 or FNNN01000042_1_7
   KEGG R04355; MetaNetX MNXR100912

33. 4-methyl-3-oxo-hexanoyl-ACP:NADP+ oxidoreductase, EC 1.1.1.100
   H+ + NADPH + 4-methyl-3-oxo-hexanoyl-ACP ⇌ NADP + 4-methyl-3-hydroxy-hexanoyl-ACP  (cytosol)

34. 6-methyl-3-oxo-octanoyl-ACP:NADP+ oxidoreductase, EC 1.1.1.100
   H+ + NADPH + 6-methyl-3-oxo-octanoyl-ACP ⇌ NADP + 6-methyl-3-hydroxy-octanoyl-ACP  (cytosol)

35. 8-methyl-3-oxo-decanoyl-ACP:NADP+ oxidoreductase, EC 1.1.1.100
   H+ + NADPH + 8-methyl-3-oxo-decanoyl-ACP ⇌ NADP + 8-methyl-3-hydroxy-decanoyl-ACP  (cytosol)

36. 10-methyl-3-oxo-dodecanoyl-ACP:NADP+ oxidoreductase, EC 1.1.1.100
   H+ + NADPH + 10-methyl-3-oxo-dodecanoyl-ACP ⇌ NADP + 10-methyl-3-hydroxy-dodecanoyl-ACP  (cytosol)

37. 12-methyl-3-oxo-tetra-decanoyl-ACP:NADP+ oxidoreductase, EC 1.1.1.100
   H+ + NADPH + 12-methyl-3-oxo-tetra-decanoyl-ACP ⇌ NADP + 12-methyl-3-hydroxy-tetra-decanoyl-ACP  (cytosol)

38. 14-methyl-3-oxo-hexa-decanoyl-ACP:NADP+ oxidoreductase, EC 1.1.1.100
   H+ + NADPH + 14-methyl-3-oxo-hexa-decanoyl-ACP ⇌ NADP + 14-methyl-3-hydroxy-hexa-decanoyl-ACP  (cytosol)

39. 5-methyl-3-oxo-hexanoyl-ACP:NADP+ oxidoreductase, EC 1.1.1.100
   H+ + NADPH + 5-methyl-3-oxo-hexanoyl-ACP ⇌ NADP + 5-methyl-3-hydroxy-hexanoyl-ACP  (cytosol)

40. 7-methyl-3-oxo-octanoyl-ACP:NADP+ oxidoreductase, EC 1.1.1.100
   H+ + NADPH + 7-methyl-3-oxo-octanoyl-ACP ⇌ NADP + 7-methyl-3-hydroxy-octanoyl-ACP  (cytosol)

41. 9-methyl-3-oxo-decanoyl-ACP:NADP+ oxidoreductase, EC 1.1.1.100
   H+ + NADPH + 9-methyl-3-oxo-decanoyl-ACP ⇌ NADP + 9-methyl-3-hydroxy-decanoyl-ACP  (cytosol)

42. 11-methyl-3-oxo-dodecanoyl-ACP:NADP+ oxidoreductase, EC 1.1.1.100
   H+ + NADPH + 11-methyl-3-oxo-dodecanoyl-ACP ⇌ NADP + 11-methyl-3-hydroxy-dodecanoyl-ACP  (cytosol)

43. 13-methyl-3-oxo-tetra-decanoyl-ACP:NADP+ oxidoreductase, EC 1.1.1.100
   H+ + NADPH + 13-methyl-3-oxo-tetra-decanoyl-ACP ⇌ NADP + 13-methyl-3-hydroxy-tetra-decanoyl-ACP  (cytosol)

44. 15-methyl-3-oxo-hexa-decanoyl-ACP:NADP+ oxidoreductase, EC 1.1.1.100
   H+ + NADPH + 15-methyl-3-oxo-hexa-decanoyl-ACP ⇌ NADP + 15-methyl-3-hydroxy-hexa-decanoyl-ACP  (cytosol)

45. 4-methyl-3-oxo-pentanoyl-ACP:NADP+ oxidoreductase, EC 1.1.1.100
   H+ + NADPH + 4-methyl-3-oxo-pentanoyl-ACP ⇌ NADP + 4-methyl-3-hydroxy-pentanoyl-ACP  (cytosol)

46. 6-methyl-3-oxo-heptanoyl-ACP:NADP+ oxidoreductase, EC 1.1.1.100
   H+ + NADPH + 6-methyl-3-oxo-heptanoyl-ACP ⇌ NADP + 6-methyl-3-hydroxy-heptanoyl-ACP  (cytosol)

47. 8-methyl-3-oxo-nonanoyl-ACP:NADP+ oxidoreductase, EC 1.1.1.100
   H+ + NADPH + 8-methyl-3-oxo-nonanoyl-ACP ⇌ NADP + 8-methyl-3-hydroxy-nonanoyl-ACP  (cytosol)

48. 10-methyl-3-oxo-undecanoyl-ACP:NADP+ oxidoreductase, EC 1.1.1.100
   H+ + NADPH + 10-methyl-3-oxo-undecanoyl-ACP ⇌ NADP + 10-methyl-3-hydroxy-undecanoyl-ACP  (cytosol)

49. 12-methyl-3-oxo-tridecanoyl-ACP:NADP+ oxidoreductase, EC 1.1.1.100
   H+ + NADPH + 12-methyl-3-oxo-tridecanoyl-ACP ⇌ NADP + 12-methyl-3-hydroxy-tridecanoyl-ACP  (cytosol)

50. 14-methyl-3-oxo-pentadecanoyl-ACP:NADP+ oxidoreductase, EC 1.1.1.100
   H+ + NADPH + 14-methyl-3-oxo-pentadecanoyl-ACP ⇌ NADP + 14-methyl-3-hydroxy-pentadecanoyl-ACP  (cytosol)

51. 3-Hydroxyoctodecanoyl-ACP:NADP+ oxidoreductase, EC 1.1.1.100
   H+ + NADPH + 3-Oxooctodecanoyl-ACP ⇌ NADP + 3-Hydroxyoctodecanoyl-ACP  (cytosol)

52. acyl-[acyl-carrier-protein]:NAD+ oxidoreductase, EC 1.3.1.9
   H+ + NADH + trans-2,3-Dehydroacyl-[acyl-carrier protein] → NAD + Acyl-[acyl-carrier protein]  (cytosol)
   Genes: FNNN01000015_1_56
   KEGG R01403; MetaNetX MNXR106970

53. (3R)-3-Hydroxypalmitoyl-[acyl-carrier protein] hydro-lyase, EC 4.2.1.59
   R-3-hydroxypalmitoyl-acyl-carrierprotein- ⇌ H2O + 2-Hexadecenoyl-[acyl-carrier protein]  (cytosol)
   Genes: FNNN01000028_1_4

54. rxn07579, EC 1.3.1.9
   H+ + NADH + (2E)-Octadecenoyl-[acp] → NAD + Stearoyl-[acyl-carrier protein]  (cytosol)
   Genes: FNNN01000015_1_56
   KEGG R07765; MetaNetX MNXR111353

55. 3-oxoacyl-[acyl-carrier-protein] synthase (n-C12:1), EC 2.3.1.179, 2.3.1.41
   H+ + Malonyl-acyl-carrierprotein- + cis-dec-3-enoyl-[acyl-carrier protein] → CO2 + ACP + 3-oxo-cis-dodec-5-enoyl-[acyl-carrier protein]  (cytosol)
   Genes: FNNN01000016_1_11

56. 3-oxoacyl-[acyl-carrier-protein] reductase (n-C12:1), EC 1.1.1.100
   H+ + NADPH + 3-oxo-cis-dodec-5-enoyl-[acyl-carrier protein] ⇌ NADP + (R)-3-hydroxy-cis-dodec-5-enoyl-[acyl-carrier protein]  (cytosol)

57. 3-hydroxyacyl-[acyl-carrier-protein] dehydratase (n-C12:1), EC 4.2.1.59
   (R)-3-hydroxy-cis-dodec-5-enoyl-[acyl-carrier protein] → H2O + trans-3-cis-5-dodecenoyl-[acyl-carrier protein]  (cytosol)
   Genes: FNNN01000028_1_4

58. enoyl-[acyl-carrier-protein] reductase (NADH) (n-C12:1), EC 1.3.1.9
   H+ + NADH + trans-3-cis-5-dodecenoyl-[acyl-carrier protein] ⇌ NAD + cis-dodec-5-enoyl-[acyl-carrier protein]  (cytosol)
   Genes: FNNN01000015_1_56

59. 3-oxoacyl-[acyl-carrier-protein] synthase (n-C14:1), EC 2.3.1.179, 2.3.1.41
   H+ + Malonyl-acyl-carrierprotein- + cis-dodec-5-enoyl-[acyl-carrier protein] → CO2 + ACP + 3-oxo-cis-myristol-7-eoyl-[acyl-carrier protein]  (cytosol)
   Genes: FNNN01000016_1_11

60. 3-oxoacyl-[acyl-carrier-protein] reductase (n-C14:1), EC 1.1.1.100
   H+ + NADPH + 3-oxo-cis-myristol-7-eoyl-[acyl-carrier protein] ⇌ NADP + (R)-3-hydroxy-cis-myristol-7-eoyl-[acyl-carrier protein]  (cytosol)

61. 3-hydroxyacyl-[acyl-carrier-protein] dehydratase (n-C14:1), EC 4.2.1.59
   (R)-3-hydroxy-cis-myristol-7-eoyl-[acyl-carrier protein] → H2O + trans-3-cis-7-myristoleoyl-[acyl-carrier protein]  (cytosol)
   Genes: FNNN01000028_1_4

62. enoyl-[acyl-carrier-protein] reductase (NADH) (n-C14:1), EC 1.3.1.9
   H+ + NADH + trans-3-cis-7-myristoleoyl-[acyl-carrier protein] ⇌ NAD + Tetradecenoyl-ACP  (cytosol)
   Genes: FNNN01000015_1_56

63. 3-oxoacyl-[acyl-carrier-protein] synthase (n-C16:1), EC 2.3.1.179, 2.3.1.41
   H+ + Malonyl-acyl-carrierprotein- + Tetradecenoyl-ACP → CO2 + ACP + 3-oxo-cis-palm-9-eoyl-[acyl-carrier protein]  (cytosol)
   Genes: FNNN01000016_1_11

64. 3-oxoacyl-[acyl-carrier-protein] reductase (n-C16:1), EC 1.1.1.100
   H+ + NADPH + 3-oxo-cis-palm-9-eoyl-[acyl-carrier protein] ⇌ NADP + (R)-3-hydroxy-cis-palm-9-eoyl-[acyl-carrier protein]  (cytosol)

65. 3-hydroxyacyl-[acyl-carrier-protein] dehydratase (n-C16:1), EC 4.2.1.59
   (R)-3-hydroxy-cis-palm-9-eoyl-[acyl-carrier protein] → H2O + trans-3-cis-9-palmitoleoyl-[acyl-carrier protein]  (cytosol)
   Genes: FNNN01000028_1_4

66. enoyl-[acyl-carrier-protein] reductase (NADH) (n-C16:1), EC 1.3.1.9
   H+ + NADH + trans-3-cis-9-palmitoleoyl-[acyl-carrier protein] ⇌ NAD + Hexadecenoyl-ACP  (cytosol)
   Genes: FNNN01000015_1_56

67. 3-oxoacyl-[acyl-carrier-protein] synthase (n-C18:1), EC 2.3.1.179, 2.3.1.41
   H+ + Malonyl-acyl-carrierprotein- + Hexadecenoyl-ACP → CO2 + ACP + 3-oxo-cis-vacc-11-enoyl-[acyl-carrier protein]  (cytosol)
   Genes: FNNN01000016_1_11

68. 3-oxoacyl-[acyl-carrier-protein] reductase (n-C18:1), EC 1.1.1.100
   H+ + NADPH + 3-oxo-cis-vacc-11-enoyl-[acyl-carrier protein] ⇌ NADP + (R)-3-hydroxy-cis-vacc-11-enoyl-[acyl-carrier protein]  (cytosol)

69. 3-hydroxyacyl-[acyl-carrier-protein] dehydratase (n-C18:1), EC 4.2.1.59
   (R)-3-hydroxy-cis-vacc-11-enoyl-[acyl-carrier protein] → H2O + trans-3-cis-11-vacceoyl-[acyl-carrier protein]  (cytosol)
   Genes: FNNN01000028_1_4

70. enoyl-[acyl-carrier-protein] reductase (NADH) (n-C18:1), EC 1.3.1.9
   H+ + NADH + trans-3-cis-11-vacceoyl-[acyl-carrier protein] ⇌ NAD + Octadecenoyl-ACP  (cytosol)
   Genes: FNNN01000015_1_56

71. acyl-CoA oxidase (octadecanoyl-CoA), peroxisomal, EC 1.3.3.6
   H+ + O2 + strcoa → H2O2 + (2E)-Octadecenoyl-CoA  (cytosol)
   Genes: FNNN01000041_1_5

72. acyl-CoA oxidase (hexadecanoyl-CoA), peroxisomal, EC 1.3.3.6
   O2 + Palmitoyl-CoA → H2O2 + (2E)-Hexadecenoyl-CoA  (cytosol)
   Genes: FNNN01000041_1_5

73. acyl-CoA oxidase, EC 1.3.3.6
   O2 + Myristoyl-CoA → H2O2 + (2E)-Tetradecenoyl-CoA  (cytosol)
   Genes: FNNN01000041_1_5

74. acyl-CoA oxidase (dodecanoyl-CoA), peroxisomal, EC 1.3.3.6
   O2 + Lauroyl-CoA → H2O2 + (2E)-Dodecenoyl-CoA  (cytosol)
   Genes: FNNN01000041_1_5

75. acyl-CoA oxidase (decanoyl-CoA), peroxisomal, EC 1.3.3.6
   O2 + Decanoyl-CoA → H2O2 + (2E)-Decenoyl-CoA  (cytosol)
   Genes: FNNN01000041_1_5

76. b-ketoacyl synthetase (Iso-C14:0), EC 2.3.1.179, 2.3.1.41
   12 H+ + 8 NADPH + 4 Malonyl-acyl-carrierprotein- + Iso-C6:0 ACP → 4 CO2 + 4 H2O + 8 NADP + 4 ACP + Iso-C14:0 ACP  (cytosol)
   Genes: FNNN01000016_1_11

77. b-ketoacyl synthetase (Iso-C15:0), EC 2.3.1.179, 2.3.1.41
   12 H+ + 8 NADPH + 4 Malonyl-acyl-carrierprotein- + Iso-C7:0 ACP → 4 CO2 + 4 H2O + 8 NADP + 4 ACP + iso-C15:0 ACP  (cytosol)
   Genes: FNNN01000016_1_11

78. b-ketoacyl synthetase (C15:0), EC 2.3.1.179, 2.3.1.41
   15 H+ + 10 NADPH + 5 Malonyl-acyl-carrierprotein- + Fatty Acid (n-C5:0 ACP) → 5 CO2 + 5 H2O + 10 NADP + 5 ACP + pentadecanoyl-ACP (n-C15:0ACP)  (cytosol)
   Genes: FNNN01000016_1_11

79. b-ketoacyl synthetase (Iso-C16:0), EC 2.3.1.179, 2.3.1.41
   15 H+ + 10 NADPH + 5 Malonyl-acyl-carrierprotein- + Iso-C6:0 ACP → 5 CO2 + 5 H2O + 10 NADP + 5 ACP + Iso-C16:0 ACP  (cytosol)
   Genes: FNNN01000016_1_11

80. b-ketoacyl synthetase (C17:0), EC 2.3.1.179, 2.3.1.41
   18 H+ + 12 NADPH + 6 Malonyl-acyl-carrierprotein- + Fatty Acid (n-C5:0 ACP) → 6 CO2 + 6 H2O + 12 NADP + 6 ACP + heptadecanoyl-ACP (n-C17:0ACP)  (cytosol)
   Genes: FNNN01000016_1_11